D-Glutamine and D-glutamate metabolism in Staphylococcus aureus subsp. aureus str. Newman
Subsystem of 426430.24 (emmamglass/PATHGENN), a genome-scale metabolic model of Staphylococcus aureus subsp. aureus str. Newman. It holds 3 reactions and 4 genes.
The model file names no subsystems; reactions are grouped by the subsystem or pathway that their identifiers have in BiGG, VMH, KEGG or MetaCyc, so a group may be only a fragment of its pathway.
Identifiers like sac:SACOL1790 are KEGG genes, often of other species, which seem to stand in for this genome's matching genes.

1. UDP-N-acetylmuramate:L-alanine ligase (ADP-forming), EC 6.3.2.8
   ATP + L-Alanine + UDP-MurNAc => ADP + UDP-N-acetylmuramoyl-L-alanine + Phosphate + H+  (cytosol)
   Genes: sac:SACOL1790 or metz:METMT2_0819

2. UDP-N-acetylmuramoyl-L-alanine:D-glutamate ligase(ADP-forming), EC 6.3.2.9
   UDP-N-acetylmuramoyl-L-alanine + ATP + D-Glutamate => UDP-N-acetylmuramoyl-L-alanyl-D-glutamate + ADP + Phosphate + H+  (cytosol)
   Genes: sau:SA1026

3. Glutamate Racemase, EC 5.1.1.3
   L-Glutamate <=> D-Glutamate  (cytosol)
   Genes: sau:SA0997